Path2Models BMID000000141603: Zeatin biosynthesis
Organism: Riesia pediculicola (strain USDA)
1 reaction and 1 gene.
The model assigns no subsystems; reactions are grouped by the KEGG pathway of their KEGG reaction, so a group may be only a fragment of its pathway. Arrows are two-way because the pipeline did not curate directions.

reaction | equation | compartment | EC | gene rule | PMID
delta2-isopentenyl-diphosphate:tRNA isopentenyltransferase | Dimethylallyl diphosphate + polynucleotide <=> diphosphate(3-) + tRNA containing 6-isopentenyladenosine | intracellular | 2.5.1.75, 2.5.1.8 | RIEPE_0253 | -